MetaCyc:pentose phosphate pathway (non-oxidative branch) I in an organism or community that the file does not name
Subsystem of Model Exported from COBRA Toolbox (emilpaulitz/PCM), a genome-scale metabolic model of an organism or community that the file does not name. It holds 8 reactions and 4 genes.

1. D-Fructose 6-phosphate:D-glyceraldehyde-3-phosphate glycolaldehyde transferase (R01067_EXP_1), EC 2.2.1.1
   D-Fructose 6-phosphate + Glyceraldehyde 3-phosphate + 0.173307 prot_G00529 -> 2 H+, proton + Xylulose 5-phosphate + Erythrose 4-phosphate  (chloroplast)
   Genes: ATIshikawa_2G44460

2. D-Fructose 6-phosphate:D-glyceraldehyde-3-phosphate glycolaldehyde transferase (reversible) (R01067_REV_EXP_1), EC 2.2.1.1
   2 H+, proton + Xylulose 5-phosphate + Erythrose 4-phosphate + 0.173307 prot_G00529 -> D-Fructose 6-phosphate + Glyceraldehyde 3-phosphate  (chloroplast)
   Genes: ATIshikawa_2G44460

3. D-Fructose 6-phosphate:D-glyceraldehyde-3-phosphate glycolaldehyde transferase (R01067_EXP_2), EC 2.2.1.1
   D-Fructose 6-phosphate + Glyceraldehyde 3-phosphate + 0.173266 prot_G00751 -> 2 H+, proton + Xylulose 5-phosphate + Erythrose 4-phosphate  (chloroplast)
   Genes: ATIshikawa_3G55630

4. D-Fructose 6-phosphate:D-glyceraldehyde-3-phosphate glycolaldehyde transferase (reversible) (R01067_REV_EXP_2), EC 2.2.1.1
   2 H+, proton + Xylulose 5-phosphate + Erythrose 4-phosphate + 0.173266 prot_G00751 -> D-Fructose 6-phosphate + Glyceraldehyde 3-phosphate  (chloroplast)
   Genes: ATIshikawa_3G55630

5. sedoheptulose-7-phosphate:D-glyceraldehyde-3-phosphate glyceronetransferase (reversible) (R08575_REV), EC 2.2.1.2
   D-Fructose 6-phosphate + Erythrose 4-phosphate + 0.496039 prot_G01299 -> 2 H+, proton + Glyceraldehyde 3-phosphate + Sedoheptulose 7-phosphate  (chloroplast)
   Genes: ATIshikawa_5G21160

6. sedoheptulose-7-phosphate:D-glyceraldehyde-3-phosphate glyceronetransferase (R08575), EC 2.2.1.2
   2 H+, proton + Glyceraldehyde 3-phosphate + Sedoheptulose 7-phosphate + 0.850897 prot_G01299 -> D-Fructose 6-phosphate + Erythrose 4-phosphate  (chloroplast)
   Genes: ATIshikawa_5G21160

7. D-Ribulose-5-phosphate 3-epimerase (reversible) (R01529_REV), EC 5.1.3.1
   Xylulose 5-phosphate + 0.000975235 prot_G01194 -> Ribulose 5-phosphate  (chloroplast)
   Genes: ATIshikawa_5G59800

8. D-Ribulose-5-phosphate 3-epimerase (R01529), EC 5.1.3.1
   Ribulose 5-phosphate + 0.000975235 prot_G01194 -> Xylulose 5-phosphate  (chloroplast)
   Genes: ATIshikawa_5G59800

Genes: ATIshikawa_2G44460, ATIshikawa_3G55630, ATIshikawa_5G59800, ATIshikawa_5G21160